Transport, Extracellular in Escherichia coli str. K-12 substr. MG1655
Subsystem of testpFBAData (opencobra/cobratoolbox), a genome-scale metabolic model of Escherichia coli str. K-12 substr. MG1655. It holds 25 reactions and 16 genes.

1. CO2 transporter via diffusion (CO2t_f)
   CO2 [extracellular space] => CO2 [cytosol] + fluxMeasure
   Genes: none (spontaneous)

2. CO2 transporter via diffusion (CO2t_b)
   CO2 [cytosol] => CO2 [extracellular space] + fluxMeasure
   Genes: none (spontaneous)

3. D-glucose transport via PEP:Pyr PTS (GLCpts)
   glc-D [extracellular space] + Phosphoenolpyruvate [cytosol] => D-Glucose 6-phosphate [cytosol] + Pyruvate [cytosol] + fluxMeasure
   Genes: (crr [b2417] and ptsG [b1101] and ptsH [b2415] and ptsI [b2416]) or (manX [b1817] and manY [b1818] and manZ [b1819] and ptsH [b2415] and ptsI [b2416]) or (crr [b2417] and malX [b1621] and ptsH [b2415] and ptsI [b2416])

4. PYRt2r_b
   H+ [cytosol] + Pyruvate [cytosol] => H+ [extracellular space] + Pyruvate [extracellular space] + fluxMeasure

5. PYRt2r_f
   H+ [extracellular space] + Pyruvate [extracellular space] => H+ [cytosol] + Pyruvate [cytosol] + fluxMeasure

6. H2O transport via diffusion (H2Ot_f)
   H2O [extracellular space] => H2O [cytosol] + fluxMeasure
   Genes: aqpZ [b0875] (can also be spontaneous)

7. H2O transport via diffusion (H2Ot_b)
   H2O [cytosol] => H2O [extracellular space] + fluxMeasure
   Genes: aqpZ [b0875] (can also be spontaneous)

8. O2 transport  diffusion (O2t_f)
   O2 [extracellular space] => O2 [cytosol] + fluxMeasure
   Genes: none (spontaneous)

9. O2 transport  diffusion (O2t_b)
   O2 [cytosol] => O2 [extracellular space] + fluxMeasure
   Genes: none (spontaneous)

10. Acetaldehyde reversible transport (ACALDt_f)
   Acetaldehyde [extracellular space] => Acetaldehyde [cytosol] + fluxMeasure
   Genes: none (spontaneous)

11. Acetaldehyde reversible transport (ACALDt_b)
   Acetaldehyde [cytosol] => Acetaldehyde [extracellular space] + fluxMeasure
   Genes: none (spontaneous)

12. Acetate reversible transport via proton symport (ACt2r_f)
   Acetate [extracellular space] + H+ [extracellular space] => Acetate [cytosol] + H+ [cytosol] + fluxMeasure

13. Acetate reversible transport via proton symport (ACt2r_b)
   Acetate [cytosol] + H+ [cytosol] => Acetate [extracellular space] + H+ [extracellular space] + fluxMeasure

14. 2 oxoglutarate reversible transport via symport (AKGt2r_f)
   2-Oxoglutarate [extracellular space] + H+ [extracellular space] => 2-Oxoglutarate [cytosol] + H+ [cytosol] + fluxMeasure
   Genes: kgtP [b2587]

15. 2 oxoglutarate reversible transport via symport (AKGt2r_b)
   2-Oxoglutarate [cytosol] + H+ [cytosol] => 2-Oxoglutarate [extracellular space] + H+ [extracellular space] + fluxMeasure
   Genes: kgtP [b2587]

16. D lactate transport via proton symport (D_LACt2_f)
   H+ [extracellular space] + lac-D [extracellular space] => H+ [cytosol] + lac-D [cytosol] + fluxMeasure
   Genes: glcA [b2975] or lldP [b3603]

17. D lactate transport via proton symport (D_LACt2_b)
   H+ [cytosol] + lac-D [cytosol] => H+ [extracellular space] + lac-D [extracellular space] + fluxMeasure
   Genes: glcA [b2975] or lldP [b3603]

18. Ethanol reversible transport via proton symport (ETOHt2r_f)
   Ethanol [extracellular space] + H+ [extracellular space] => Ethanol [cytosol] + H+ [cytosol] + fluxMeasure

19. Ethanol reversible transport via proton symport (ETOHt2r_b)
   Ethanol [cytosol] + H+ [cytosol] => Ethanol [extracellular space] + H+ [extracellular space] + fluxMeasure

20. Formate transport in via proton symport (FORt2)
   Formate [extracellular space] + H+ [extracellular space] => Formate [cytosol] + H+ [cytosol] + fluxMeasure
   Genes: focA [b0904] or focB [b2492]

21. FORti
   Formate [cytosol] => Formate [extracellular space] + fluxMeasure
   Genes: focA [b0904] or focB [b2492]

22. L glutamate transport via proton symport  reversible (GLUt2r_f)
   glu-L [extracellular space] + H+ [extracellular space] => glu-L [cytosol] + H+ [cytosol] + fluxMeasure
   Genes: gltP [b4077]

23. L glutamate transport via proton symport  reversible (GLUt2r_b)
   glu-L [cytosol] + H+ [cytosol] => glu-L [extracellular space] + H+ [extracellular space] + fluxMeasure
   Genes: gltP [b4077]

24. Succinate transport via proton symport (2 H) (SUCCt2_2)
   2 H+ [extracellular space] + Succinate [extracellular space] => 2 H+ [cytosol] + Succinate [cytosol] + fluxMeasure
   Genes: dctA [b3528]

25. Succinate transport out via proton antiport (SUCCt3)
   H+ [extracellular space] + Succinate [cytosol] => H+ [cytosol] + Succinate [extracellular space] + fluxMeasure